Cardiolipin Biosynthesis CL(i-15:0/i-18:0/i-20:0/21:0) (PW551643)

Organism: Mus musculus
Category: Metabolic
Propagated by homology from PW485256

Summary:
Cardiolipin (CL) is an important component of the inner mitochondrial membrane where it constitutes about 20% of the total lipid composition. It is essential for the optimal function of numerous enzymes that are involved in mitochondrial energy metabolism (Wikipedia). Cardiolipin biosynthesis occurs mainly in the mitochondria, but there also exists an alternative synthesis route for CDP-diacylglycerol that takes place in the endoplasmic reticulum. This second route may supplement this pathway. All membrane-localized enzymes are coloured dark green in the image. First, dihydroxyacetone phosphate (or glycerone phosphate) from glycolysis is used by the cytosolic enzyme glycerol-3-phosphate dehydrogenase [NAD(+)] to synthesize sn-glycerol 3-phosphate. Second, the mitochondrial outer membrane enzyme glycerol-3-phosphate acyltransferase esterifies an acyl-group to the sn-1 position of sn-glycerol 3-phosphate to form 1-acyl-sn-glycerol 3-phosphate (lysophosphatidic acid or LPA). Third, the enzyme 1-acyl-sn-glycerol-3-phosphate acyltransferase converts LPA into phosphatidic acid (PA or 1,2-diacyl-sn-glycerol 3-phosphate) by esterifying an acyl-group to the sn-2 position of the glycerol backbone. PA is then transferred to the inner mitochondrial membrane to continue cardiolipin synthesis. Fourth, magnesium-dependent phosphatidate cytidylyltransferase catalyzes the conversion of PA into CDP-diacylglycerol. Fifth, CDP-diacylglycerol--glycerol-3-phosphate 3-phosphatidyltransferase synthesizes phosphatidylglycerophosphate (PGP). Sixth, phosphatidylglycerophosphatase and protein-tyrosine phosphatase dephosphorylates PGP to form phosphatidylglycerol (PG). Last, cardiolipin synthase catalyzes the synthesis of cardiolipin by transferring a phosphatidyl group from a second CDP-diacylglycerol to PG. It requires a divalent metal cation cofactor.

Reactions among these elements:
1. Dihydroxyacetone phosphate + NADH => Glycerol 3-phosphate + NAD; catalysed by Glycerol-3-phosphate dehydrogenase [NAD(+)], cytoplasmic (Gpd1)
2. Isopentadecanoyl-CoA + Glycerol 3-phosphate => Coenzyme A + LysoPA(i-15:0/0:0); catalysed by Glycerol-3-phosphate acyltransferase

Proteins:
Glycerol-3-phosphate dehydrogenase [NAD(+)], cytoplasmic (Gpd1, P13707); Glycerol-3-phosphate dehydrogenase [NAD(+)], cytoplasmic (Gpd1, Q5DTS5); 1-Acyl-sn-glycerol-3-phosphate acyltransferase epsilon (Agpat5, Q9D1E8); 1-acyl-sn-glycerol-3-phosphate acyltransferase epsilon (Agpat5, Q8CGN6); Phosphatidate cytidylyltransferase 2 (Cds2, Q99L43); Phosphatidate cytidylyltransferase 2 (Cds2, Q6NSU1); CDP-diacylglycerol--glycerol-3-phosphate 3-phosphatidyltransferase, mitochondrial (Pgs1, Q8BHF7); CDP-diacylglycerol--glycerol-3-phosphate 3-phosphatidyltransferase, mitochondrial (Pgs1, Q8R4R7); Phosphatidylglycerophosphatase and protein-tyrosine phosphatase 1 (Ptpmt1, Q66GT5); Phosphatidylglycerophosphatase and protein-tyrosine phosphatase 1 (Ptpmt1, Q9D622); Glycerol-3-phosphate acyltransferase; Cardiolipin synthase

Genes in the diagram:
Gpam, Crls1

Metabolites:
CDP-DG(i-15:0/i-18:0); Coenzyme A; Cytidine monophosphate; Cytidine triphosphate; Dihydroxyacetone phosphate; Glycerol 3-phosphate; Hydrogen Ion; Isooctadecanoyl-CoA; Isopentadecanoyl-CoA; LysoPA(i-15:0/0:0); NAD; NADH; PG(16:0/16:0); Phosphate; Pyrophosphate; Water